Mus musculus (SchroederLabWSU/ecMMU1868-TPS): Peptide metabolism (part 3 of 3)
Organism: Mus musculus
484 reactions.

323. Metabolism (Formation/Degradation) of TrpGluPro (reversible)
   L-Glutamate + L-Proline + 0.915963 prot_standard + L-Tryptophan => 2 H2O + Tryptophanyl-Glutamyl-Proline  (cytoplasm)

324. Metabolism (Formation/Degradation) of TrpGluPro
   2 H2O + 0.915963 prot_standard + Tryptophanyl-Glutamyl-Proline => L-Glutamate + L-Proline + L-Tryptophan  (cytoplasm)

325. Metabolism (Formation/Degradation) of TrpGlutyr (reversible)
   L-Glutamate + 0.915963 prot_standard + L-Tryptophan + L-Tyrosine => 2 H2O + Tryptophanyl-Glutamyl-Tyrosine  (cytoplasm)

326. Metabolism (Formation/Degradation) of TrpGlutyr
   2 H2O + 0.915963 prot_standard + Tryptophanyl-Glutamyl-Tyrosine => L-Glutamate + L-Tryptophan + L-Tyrosine  (cytoplasm)

327. Metabolism (Formation/Degradation) of TrpThrGlu (reversible)
   L-Glutamate + 0.915963 prot_standard + L-Threonine + L-Tryptophan => 2 H2O + Tryptophanyl-Threonyl-Glutamate  (cytoplasm)

328. Metabolism (Formation/Degradation) of TrpThrGlu
   2 H2O + 0.915963 prot_standard + Tryptophanyl-Threonyl-Glutamate => L-Glutamate + L-Threonine + L-Tryptophan  (cytoplasm)

329. Metabolism (Formation/Degradation) of TyrGlu (reversible)
   L-Glutamate + 0.915963 prot_standard + L-Tyrosine => H2O + Tyrosyl-Glutamate  (cytoplasm)

330. Metabolism (Formation/Degradation) of TyrGlu
   H2O + 0.915963 prot_standard + Tyrosyl-Glutamate => L-Glutamate + L-Tyrosine  (cytoplasm)

331. Metabolism (Formation/Degradation) of GlytyrLys (reversible)
   Glycine + L-Lysine + 0.915963 prot_standard + L-Tyrosine => Glycyl-Tyrosyl-Lysine + 2 H2O  (cytoplasm)

332. Metabolism (Formation/Degradation) of GlytyrLys
   Glycyl-Tyrosyl-Lysine + 2 H2O + 0.915963 prot_standard => Glycine + L-Lysine + L-Tyrosine  (cytoplasm)

333. Metabolism (Formation/Degradation) of GlyHisLys (reversible)
   Glycine + L-Histidine + L-Lysine + 0.915963 prot_standard => Glycyl-Histidyl-Lysine + 2 H2O  (cytoplasm)

334. Metabolism (Formation/Degradation) of GlyHisLys
   Glycyl-Histidyl-Lysine + 2 H2O + 0.915963 prot_standard => Glycine + L-Histidine + L-Lysine  (cytoplasm)

335. Metabolism (Formation/Degradation) of GlyLysPhe (reversible)
   Glycine + L-Lysine + L-Phenylalanine + 0.915963 prot_standard => Glycyl-Lysyl-Phenylalanine + 2 H2O  (cytoplasm)

336. Metabolism (Formation/Degradation) of GlyLysPhe
   Glycyl-Lysyl-Phenylalanine + 2 H2O + 0.915963 prot_standard => Glycine + L-Lysine + L-Phenylalanine  (cytoplasm)

337. Metabolism (Formation/Degradation) of GlyValHis (reversible)
   Glycine + L-Histidine + 0.915963 prot_standard + L-Valine => Glycyl-Valyl-Histidine + 2 H2O  (cytoplasm)

338. Metabolism (Formation/Degradation) of GlyValHis
   Glycyl-Valyl-Histidine + 2 H2O + 0.915963 prot_standard => Glycine + L-Histidine + L-Valine  (cytoplasm)

339. Metabolism (Formation/Degradation) of HisGlyLys (reversible)
   Glycine + L-Histidine + L-Lysine + 0.915963 prot_standard => 2 H2O + Histidyl-Lysyl-Lysine  (cytoplasm)

340. Metabolism (Formation/Degradation) of HisGlyLys
   2 H2O + Histidyl-Lysyl-Lysine + 0.915963 prot_standard => Glycine + L-Histidine + L-Lysine  (cytoplasm)

341. Metabolism (Formation/Degradation) of TrpGlyVal (reversible)
   Glycine + 0.915963 prot_standard + L-Tryptophan + L-Valine => 2 H2O + Tryptophanyl-Glycyl-Valine  (cytoplasm)

342. Metabolism (Formation/Degradation) of TrpGlyVal
   2 H2O + 0.915963 prot_standard + Tryptophanyl-Glycyl-Valine => Glycine + L-Tryptophan + L-Valine  (cytoplasm)

343. Metabolism (Formation/Degradation) of IleTrptyr (reversible)
   L-Isoleucine + 0.915963 prot_standard + L-Tryptophan + L-Tyrosine => 2 H2O + Isolecyl-Tryptophanyl-Tyrosine  (cytoplasm)

344. Metabolism (Formation/Degradation) of IleTrptyr
   2 H2O + Isolecyl-Tryptophanyl-Tyrosine + 0.915963 prot_standard => L-Isoleucine + L-Tryptophan + L-Tyrosine  (cytoplasm)

345. Metabolism (Formation/Degradation) of HisLysIle (reversible)
   L-Histidine + L-Isoleucine + L-Lysine + 0.915963 prot_standard => 2 H2O + Histidyl-Lysyl-Isoleucine  (cytoplasm)

346. Metabolism (Formation/Degradation) of HisLysIle
   2 H2O + Histidyl-Lysyl-Isoleucine + 0.915963 prot_standard => L-Histidine + L-Isoleucine + L-Lysine  (cytoplasm)

347. Metabolism (Formation/Degradation) of HisHisLys (reversible)
   2 L-Histidine + L-Lysine + 0.915963 prot_standard => 2 H2O + Histidyl-Histidyl-Lysine  (cytoplasm)

348. Metabolism (Formation/Degradation) of HisHisLys
   2 H2O + Histidyl-Histidyl-Lysine + 0.915963 prot_standard => 2 L-Histidine + L-Lysine  (cytoplasm)

349. Metabolism (Formation/Degradation) of HisLysThr (reversible)
   L-Histidine + L-Lysine + 0.915963 prot_standard + L-Threonine => 2 H2O + Histidyl-Lysyl-Threonine  (cytoplasm)

350. Metabolism (Formation/Degradation) of HisLysThr
   2 H2O + Histidyl-Lysyl-Threonine + 0.915963 prot_standard => L-Histidine + L-Lysine + L-Threonine  (cytoplasm)

351. Metabolism (Formation/Degradation) of HisLysVal (reversible)
   L-Histidine + L-Lysine + 0.915963 prot_standard + L-Valine => 2 H2O + Histidyl-Lysyl-Valine  (cytoplasm)

352. Metabolism (Formation/Degradation) of HisLysVal
   2 H2O + Histidyl-Lysyl-Valine + 0.915963 prot_standard => L-Histidine + L-Lysine + L-Valine  (cytoplasm)

353. Metabolism (Formation/Degradation) of HisMet (reversible)
   L-Histidine + L-Methionine + 0.915963 prot_standard => H2O + Histidyl-Methionine  (cytoplasm)

354. Metabolism (Formation/Degradation) of HisMet
   H2O + Histidyl-Methionine + 0.915963 prot_standard => L-Histidine + L-Methionine  (cytoplasm)

355. Metabolism (Formation/Degradation) of HisProLys (reversible)
   L-Histidine + L-Lysine + L-Proline + 0.915963 prot_standard => 2 H2O + Histidyl-Prolyl-Lysine  (cytoplasm)

356. Metabolism (Formation/Degradation) of HisProLys
   2 H2O + Histidyl-Prolyl-Lysine + 0.915963 prot_standard => L-Histidine + L-Lysine + L-Proline  (cytoplasm)

357. Metabolism (Formation/Degradation) of MetHisLys (reversible)
   L-Histidine + L-Lysine + L-Methionine + 0.915963 prot_standard => 2 H2O + Methionyl-Histidyl-Lysine  (cytoplasm)

358. Metabolism (Formation/Degradation) of MetHisLys
   2 H2O + Methionyl-Histidyl-Lysine + 0.915963 prot_standard => L-Histidine + L-Lysine + L-Methionine  (cytoplasm)

359. Metabolism (Formation/Degradation) of PheLeuHis (reversible)
   L-Histidine + L-Leucine + L-Phenylalanine + 0.915963 prot_standard => 2 H2O + Phenylalanyl-Leucyl-Histidine  (cytoplasm)

360. Metabolism (Formation/Degradation) of PheLeuHis
   2 H2O + Phenylalanyl-Leucyl-Histidine + 0.915963 prot_standard => L-Histidine + L-Leucine + L-Phenylalanine  (cytoplasm)

361. Metabolism (Formation/Degradation) of ProHistyr (reversible)
   H+ + L-Histidine + L-Proline + 0.915963 prot_standard + L-Tyrosine => 2 H2O + Prolyl-Histidyl-Tyrosine  (cytoplasm)

362. Metabolism (Formation/Degradation) of ProHistyr
   2 H2O + Prolyl-Histidyl-Tyrosine + 0.915963 prot_standard => H+ + L-Histidine + L-Proline + L-Tyrosine  (cytoplasm)

363. Metabolism (Formation/Degradation) of ProHis (reversible)
   L-Histidine + L-Proline + 0.915963 prot_standard => H2O + Prolyl-Histidine  (cytoplasm)

364. Metabolism (Formation/Degradation) of ProHis
   H2O + Prolyl-Histidine + 0.915963 prot_standard => L-Histidine + L-Proline  (cytoplasm)

365. Metabolism (Formation/Degradation) of SerLysHis (reversible)
   L-Histidine + L-Lysine + 0.915963 prot_standard + L-Serine => 2 H2O + Seryl-Lysyl-Histidine  (cytoplasm)

366. Metabolism (Formation/Degradation) of SerLysHis
   2 H2O + 0.915963 prot_standard + Seryl-Lysyl-Histidine => L-Histidine + L-Lysine + L-Serine  (cytoplasm)

367. Metabolism (Formation/Degradation) of SerTrpHis (reversible)
   L-Histidine + 0.915963 prot_standard + L-Serine + L-Tryptophan => 2 H2O + Seryl-Tryptophanyl-Histidine  (cytoplasm)

368. Metabolism (Formation/Degradation) of SerTrpHis
   2 H2O + 0.915963 prot_standard + Seryl-Tryptophanyl-Histidine => L-Histidine + L-Serine + L-Tryptophan  (cytoplasm)

369. Metabolism (Formation/Degradation) of ThrHisHis (reversible)
   2 L-Histidine + 0.915963 prot_standard + L-Threonine => 2 H2O + Threonyl-Histidinyl-Histidine  (cytoplasm)

370. Metabolism (Formation/Degradation) of ThrHisHis
   2 H2O + 0.915963 prot_standard + Threonyl-Histidinyl-Histidine => 2 L-Histidine + L-Threonine  (cytoplasm)

371. Metabolism (Formation/Degradation) of TrpHisMet (reversible)
   L-Histidine + L-Methionine + 0.915963 prot_standard + L-Tryptophan => 2 H2O + Tryptophanyl-Histidyl-Methionine  (cytoplasm)

372. Metabolism (Formation/Degradation) of TrpHisMet
   2 H2O + 0.915963 prot_standard + Tryptophanyl-Histidyl-Methionine => L-Histidine + L-Methionine + L-Tryptophan  (cytoplasm)

373. Metabolism (Formation/Degradation) of MetMetIle (reversible)
   L-Isoleucine + 2 L-Methionine + 0.915963 prot_standard => 2 H2O + Methionyl-Methionyl-Isoleucine  (cytoplasm)

374. Metabolism (Formation/Degradation) of MetMetIle
   2 H2O + Methionyl-Methionyl-Isoleucine + 0.915963 prot_standard => L-Isoleucine + 2 L-Methionine  (cytoplasm)

375. Metabolism (Formation/Degradation) of IleProLys (reversible)
   L-Isoleucine + L-Lysine + L-Proline + 0.915963 prot_standard => 2 H2O + Isolecyl-Prolyl-Lysine  (cytoplasm)

376. Metabolism (Formation/Degradation) of IleProLys
   2 H2O + Isolecyl-Prolyl-Lysine + 0.915963 prot_standard => L-Isoleucine + L-Lysine + L-Proline  (cytoplasm)

377. Metabolism (Formation/Degradation) of LysPheIle (reversible)
   L-Isoleucine + L-Lysine + L-Phenylalanine + 0.915963 prot_standard => 2 H2O + Lysyl-Phenylalanyl-Isoleucine  (cytoplasm)

378. Metabolism (Formation/Degradation) of LysPheIle
   2 H2O + Lysyl-Phenylalanyl-Isoleucine + 0.915963 prot_standard => L-Isoleucine + L-Lysine + L-Phenylalanine  (cytoplasm)

379. Metabolism (Formation/Degradation) of LystyrIle (reversible)
   L-Isoleucine + L-Lysine + 0.915963 prot_standard + L-Tyrosine => 2 H2O + Lysyl-Tyrosyl-Isoleucine  (cytoplasm)

380. Metabolism (Formation/Degradation) of LystyrIle
   2 H2O + Lysyl-Tyrosyl-Isoleucine + 0.915963 prot_standard => L-Isoleucine + L-Lysine + L-Tyrosine  (cytoplasm)

381. Metabolism (Formation/Degradation) of TrpIleLys (reversible)
   L-Isoleucine + L-Lysine + 0.915963 prot_standard + L-Tryptophan => 2 H2O + Tryptophanyl-Isoleucyl-Lysine  (cytoplasm)

382. Metabolism (Formation/Degradation) of TrpIleLys
   2 H2O + 0.915963 prot_standard + Tryptophanyl-Isoleucyl-Lysine => L-Isoleucine + L-Lysine + L-Tryptophan  (cytoplasm)

383. Metabolism (Formation/Degradation) of TrpIleTrp (reversible)
   L-Isoleucine + 0.915963 prot_standard + 2 L-Tryptophan => 2 H2O + Tryptophanyl-Isoleucyl-Tryptophan  (cytoplasm)

384. Metabolism (Formation/Degradation) of TrpIleTrp
   2 H2O + 0.915963 prot_standard + Tryptophanyl-Isoleucyl-Tryptophan => L-Isoleucine + 2 L-Tryptophan  (cytoplasm)

385. Metabolism (Formation/Degradation) of TrpThrIle (reversible)
   L-Isoleucine + 0.915963 prot_standard + L-Threonine + L-Tryptophan => 2 H2O + Tryptophanyl-Threonyl-Isoleucine  (cytoplasm)

386. Metabolism (Formation/Degradation) of TrpThrIle
   2 H2O + 0.915963 prot_standard + Tryptophanyl-Threonyl-Isoleucine => L-Isoleucine + L-Threonine + L-Tryptophan  (cytoplasm)

387. Metabolism (Formation/Degradation) of PhePheThr (reversible)
   2 L-Phenylalanine + 0.915963 prot_standard + L-Threonine => 2 H2O + Phenylalanyl-Phenylalaninyl-Threonine  (cytoplasm)

388. Metabolism (Formation/Degradation) of PhePheThr
   2 H2O + Phenylalanyl-Phenylalaninyl-Threonine + 0.915963 prot_standard => 2 L-Phenylalanine + L-Threonine  (cytoplasm)

389. Metabolism (Formation/Degradation) of LysValPhe (reversible)
   L-Lysine + L-Phenylalanine + 0.915963 prot_standard + L-Valine => 2 H2O + Lysyl-Valyl-Phenylalanine  (cytoplasm)

390. Metabolism (Formation/Degradation) of LysValPhe
   2 H2O + Lysyl-Valyl-Phenylalanine + 0.915963 prot_standard => L-Lysine + L-Phenylalanine + L-Valine  (cytoplasm)

391. Metabolism (Formation/Degradation) of LysLysLys (reversible)
   3 L-Lysine + 0.915963 prot_standard => 2 H2O + Lysyl-Lysyl-Lysine  (cytoplasm)

392. Metabolism (Formation/Degradation) of LysLysLys
   2 H2O + Lysyl-Lysyl-Lysine + 0.915963 prot_standard => 3 L-Lysine  (cytoplasm)

393. Metabolism (Formation/Degradation) of LysValTrp (reversible)
   L-Lysine + 0.915963 prot_standard + L-Tryptophan + L-Valine => 2 H2O + Lysyl-Valyl-Tryptophan  (cytoplasm)

394. Metabolism (Formation/Degradation) of LysValTrp
   2 H2O + Lysyl-Valyl-Tryptophan + 0.915963 prot_standard => L-Lysine + L-Tryptophan + L-Valine  (cytoplasm)

395. Metabolism (Formation/Degradation) of PheLysPro (reversible)
   L-Lysine + L-Phenylalanine + L-Proline + 0.915963 prot_standard => 2 H2O + Phenylalanyl-Lysyl-Proline  (cytoplasm)

396. Metabolism (Formation/Degradation) of PheLysPro
   2 H2O + Phenylalanyl-Lysyl-Proline + 0.915963 prot_standard => L-Lysine + L-Phenylalanine + L-Proline  (cytoplasm)

397. Metabolism (Formation/Degradation) of PheThrLys (reversible)
   L-Lysine + L-Phenylalanine + 0.915963 prot_standard + L-Threonine => 2 H2O + Phenylalanyl-Threonyl-Lysine  (cytoplasm)

398. Metabolism (Formation/Degradation) of PheThrLys
   2 H2O + Phenylalanyl-Threonyl-Lysine + 0.915963 prot_standard => L-Lysine + L-Phenylalanine + L-Threonine  (cytoplasm)

399. Metabolism (Formation/Degradation) of PhetyrLys (reversible)
   L-Lysine + L-Phenylalanine + 0.915963 prot_standard + L-Tyrosine => 2 H2O + Phenylalanyl-Tyrosinyl-Lysine  (cytoplasm)

400. Metabolism (Formation/Degradation) of PhetyrLys
   2 H2O + Phenylalanyl-Tyrosinyl-Lysine + 0.915963 prot_standard => L-Lysine + L-Phenylalanine + L-Tyrosine  (cytoplasm)

401. Metabolism (Formation/Degradation) of ProLysPro (reversible)
   L-Lysine + 2 L-Proline + 0.915963 prot_standard => 2 H2O + Prolyl-Lysyl-Proline  (cytoplasm)

402. Metabolism (Formation/Degradation) of ProLysPro
   2 H2O + Prolyl-Lysyl-Proline + 0.915963 prot_standard => L-Lysine + 2 L-Proline  (cytoplasm)

403. Metabolism (Formation/Degradation) of ProTrpLys (reversible)
   L-Lysine + L-Proline + 0.915963 prot_standard + L-Tryptophan => 2 H2O + Prolyl-Tryptophanyl-Lysine  (cytoplasm)

404. Metabolism (Formation/Degradation) of ProTrpLys
   2 H2O + 0.915963 prot_standard + Prolyl-Tryptophanyl-Lysine => L-Lysine + L-Proline + L-Tryptophan  (cytoplasm)

405. Metabolism (Formation/Degradation) of SerPheLys (reversible)
   L-Lysine + L-Phenylalanine + 0.915963 prot_standard + L-Serine => 2 H2O + Seryl-Phenylalanyl-Lysine  (cytoplasm)

406. Metabolism (Formation/Degradation) of SerPheLys
   2 H2O + 0.915963 prot_standard + Seryl-Phenylalanyl-Lysine => L-Lysine + L-Phenylalanine + L-Serine  (cytoplasm)

407. Metabolism (Formation/Degradation) of TrpLys (reversible)
   L-Lysine + 0.915963 prot_standard + L-Tryptophan => H2O + Tryptophanyl-Lysine  (cytoplasm)

408. Metabolism (Formation/Degradation) of TrpLys
   H2O + 0.915963 prot_standard + Tryptophanyl-Lysine => L-Lysine + L-Tryptophan  (cytoplasm)

409. Metabolism (Formation/Degradation) of ValLystyr (reversible)
   L-Lysine + 0.915963 prot_standard + L-Tyrosine + L-Valine => 2 H2O + Valyl-Lysyl-Tyrosine  (cytoplasm)

410. Metabolism (Formation/Degradation) of ValLystyr
   2 H2O + 0.915963 prot_standard + Valyl-Lysyl-Tyrosine => L-Lysine + L-Tyrosine + L-Valine  (cytoplasm)

411. Metabolism (Formation/Degradation) of Leutyrtyr (reversible)
   L-Leucine + 0.915963 prot_standard + 2 L-Tyrosine => 2 H2O + Leucyl-Tyrosyl-Tyrosine  (cytoplasm)

412. Metabolism (Formation/Degradation) of Leutyrtyr
   2 H2O + Leucyl-Tyrosyl-Tyrosine + 0.915963 prot_standard => L-Leucine + 2 L-Tyrosine  (cytoplasm)

413. Metabolism (Formation/Degradation) of LeuLeuTrp (reversible)
   2 L-Leucine + 0.915963 prot_standard + L-Tryptophan => 2 H2O + Leucyl-Leucyl-Tryptophan  (cytoplasm)

414. Metabolism (Formation/Degradation) of LeuLeuTrp
   2 H2O + Leucyl-Leucyl-Tryptophan + 0.915963 prot_standard => 2 L-Leucine + L-Tryptophan  (cytoplasm)

415. Metabolism (Formation/Degradation) of LeuPro (reversible)
   L-Leucine + L-Proline + 0.915963 prot_standard => H2O + Leucyl-Proline  (cytoplasm)

416. Metabolism (Formation/Degradation) of LeuPro
   H2O + Leucyl-Proline + 0.915963 prot_standard => L-Leucine + L-Proline  (cytoplasm)

417. Metabolism (Formation/Degradation) of LeuSerTrp (reversible)
   L-Leucine + 0.915963 prot_standard + L-Serine + L-Tryptophan => 2 H2O + Leucyl-Seryl-Tryptophan  (cytoplasm)

418. Metabolism (Formation/Degradation) of LeuSerTrp
   2 H2O + Leucyl-Seryl-Tryptophan + 0.915963 prot_standard => L-Leucine + L-Serine + L-Tryptophan  (cytoplasm)

419. Metabolism (Formation/Degradation) of LeuTrp (reversible)
   L-Leucine + 0.915963 prot_standard + L-Tryptophan => H2O + Leucyl-Tryptophan  (cytoplasm)

420. Metabolism (Formation/Degradation) of LeuTrp
   H2O + Leucyl-Tryptophan + 0.915963 prot_standard => L-Leucine + L-Tryptophan  (cytoplasm)

421. Metabolism (Formation/Degradation) of LeuVal (reversible)
   L-Leucine + 0.915963 prot_standard + L-Valine => H2O + Leucyl-Valine  (cytoplasm)

422. Metabolism (Formation/Degradation) of LeuVal
   H2O + Leucyl-Valine + 0.915963 prot_standard => L-Leucine + L-Valine  (cytoplasm)

423. Metabolism (Formation/Degradation) of PheLeu (reversible)
   L-Leucine + L-Phenylalanine + 0.915963 prot_standard => H2O + Phenylalanyl-Leucine  (cytoplasm)

424. Metabolism (Formation/Degradation) of PheLeu
   H2O + Phenylalanyl-Leucine + 0.915963 prot_standard => L-Leucine + L-Phenylalanine  (cytoplasm)

425. Metabolism (Formation/Degradation) of PheTrpLeu (reversible)
   L-Leucine + L-Phenylalanine + 0.915963 prot_standard + L-Tryptophan => 2 H2O + Phenylalanyl-Tryptophanyl-Leucine  (cytoplasm)

426. Metabolism (Formation/Degradation) of PheTrpLeu
   2 H2O + Phenylalanyl-Tryptophanyl-Leucine + 0.915963 prot_standard => L-Leucine + L-Phenylalanine + L-Tryptophan  (cytoplasm)

427. Metabolism (Formation/Degradation) of TrpLeuVal (reversible)
   L-Leucine + 0.915963 prot_standard + L-Tryptophan + L-Valine => 2 H2O + Tryptophanyl-Leucyl-Valine  (cytoplasm)

428. Metabolism (Formation/Degradation) of TrpLeuVal
   2 H2O + 0.915963 prot_standard + Tryptophanyl-Leucyl-Valine => L-Leucine + L-Tryptophan + L-Valine  (cytoplasm)

429. Metabolism (Formation/Degradation) of TrpProLeu (reversible)
   L-Leucine + L-Proline + 0.915963 prot_standard + L-Tryptophan => 2 H2O + Tryptophanyl-Prolyl-Leucine  (cytoplasm)

430. Metabolism (Formation/Degradation) of TrpProLeu
   2 H2O + 0.915963 prot_standard + Tryptophanyl-Prolyl-Leucine => L-Leucine + L-Proline + L-Tryptophan  (cytoplasm)

431. Metabolism (Formation/Degradation) of ValLeuPhe (reversible)
   L-Leucine + L-Phenylalanine + 0.915963 prot_standard + L-Valine => 2 H2O + Valyl-Leucyl-Phenylalanine  (cytoplasm)

432. Metabolism (Formation/Degradation) of ValLeuPhe
   2 H2O + 0.915963 prot_standard + Valyl-Leucyl-Phenylalanine => L-Leucine + L-Phenylalanine + L-Valine  (cytoplasm)

433. Metabolism (Formation/Degradation) of MetTrpPhe (reversible)
   L-Methionine + L-Phenylalanine + 0.915963 prot_standard + L-Tryptophan => 2 H2O + Methionyl-Tryptophanyl-Phenylalanine  (cytoplasm)

434. Metabolism (Formation/Degradation) of MetTrpPhe
   2 H2O + Methionyl-Tryptophanyl-Phenylalanine + 0.915963 prot_standard => L-Methionine + L-Phenylalanine + L-Tryptophan  (cytoplasm)

435. Metabolism (Formation/Degradation) of ThrtyrMet (reversible)
   L-Methionine + 0.915963 prot_standard + L-Threonine + L-Tyrosine => 2 H2O + Threonyl-Tyrosyl-Methionine  (cytoplasm)

436. Metabolism (Formation/Degradation) of ThrtyrMet
   2 H2O + 0.915963 prot_standard + Threonyl-Tyrosyl-Methionine => L-Methionine + L-Threonine + L-Tyrosine  (cytoplasm)

437. Metabolism (Formation/Degradation) of TrpMetVal (reversible)
   L-Methionine + 0.915963 prot_standard + L-Tryptophan + L-Valine => 2 H2O + Tryptophanyl-Methionyl-Valine  (cytoplasm)

438. Metabolism (Formation/Degradation) of TrpMetVal
   2 H2O + 0.915963 prot_standard + Tryptophanyl-Methionyl-Valine => L-Methionine + L-Tryptophan + L-Valine  (cytoplasm)

439. Metabolism (Formation/Degradation) of TyrValMet (reversible)
   L-Methionine + 0.915963 prot_standard + L-Tyrosine + L-Valine => 2 H2O + Tyrosyl-Valyl-Methionine  (cytoplasm)

440. Metabolism (Formation/Degradation) of TyrValMet
   2 H2O + 0.915963 prot_standard + Tyrosyl-Valyl-Methionine => L-Methionine + L-Tyrosine + L-Valine  (cytoplasm)

441. Metabolism (Formation/Degradation) of Phetyr (reversible)
   L-Phenylalanine + 0.915963 prot_standard + L-Tyrosine => H2O + Phenylalanyl-Tyrosine  (cytoplasm)

442. Metabolism (Formation/Degradation) of Phetyr
   H2O + Phenylalanyl-Tyrosine + 0.915963 prot_standard => L-Phenylalanine + L-Tyrosine  (cytoplasm)

443. Metabolism (Formation/Degradation) of PhePhe (reversible)
   2 L-Phenylalanine + 0.915963 prot_standard => H2O + Phenylalanyl-Phenylalanine  (cytoplasm)

444. Metabolism (Formation/Degradation) of PhePhe
   H2O + Phenylalanyl-Phenylalanine + 0.915963 prot_standard => 2 L-Phenylalanine  (cytoplasm)

445. Metabolism (Formation/Degradation) of PheSerTrp (reversible)
   L-Phenylalanine + 0.915963 prot_standard + L-Serine + L-Tryptophan => 2 H2O + Phenylalanyl-Seryl-Tryptophan  (cytoplasm)

446. Metabolism (Formation/Degradation) of PheSerTrp
   2 H2O + Phenylalanyl-Seryl-Tryptophan + 0.915963 prot_standard => L-Phenylalanine + L-Serine + L-Tryptophan  (cytoplasm)

447. Metabolism (Formation/Degradation) of ProPhe (reversible)
   L-Phenylalanine + L-Proline + 0.915963 prot_standard => H2O + Prolyl-Phenylalanine  (cytoplasm)

448. Metabolism (Formation/Degradation) of ProPhe
   H2O + Prolyl-Phenylalanine + 0.915963 prot_standard => L-Phenylalanine + L-Proline  (cytoplasm)

449. Metabolism (Formation/Degradation) of TrpPhe (reversible)
   L-Phenylalanine + 0.915963 prot_standard + L-Tryptophan => H2O + Tryptophanyl-Phenylalanine  (cytoplasm)

450. Metabolism (Formation/Degradation) of TrpPhe
   H2O + 0.915963 prot_standard + Tryptophanyl-Phenylalanine => L-Phenylalanine + L-Tryptophan  (cytoplasm)

451. Metabolism (Formation/Degradation) of TyrPhetyr (reversible)
   L-Phenylalanine + 0.915963 prot_standard + 2 L-Tyrosine => 2 H2O + Tyrosyl-Phenylalanyl-Tyrosine  (cytoplasm)

452. Metabolism (Formation/Degradation) of TyrPhetyr
   2 H2O + 0.915963 prot_standard + Tyrosyl-Phenylalanyl-Tyrosine => L-Phenylalanine + 2 L-Tyrosine  (cytoplasm)

453. Metabolism (Formation/Degradation) of TyrTrpPhe (reversible)
   L-Phenylalanine + 0.915963 prot_standard + L-Tryptophan + L-Tyrosine => 2 H2O + Tyrosyl-Tryptophanyl-Phenylalanine  (cytoplasm)

454. Metabolism (Formation/Degradation) of TyrTrpPhe
   2 H2O + 0.915963 prot_standard + Tyrosyl-Tryptophanyl-Phenylalanine => L-Phenylalanine + L-Tryptophan + L-Tyrosine  (cytoplasm)

455. Metabolism (Formation/Degradation) of ValTrpPhe (reversible)
   L-Phenylalanine + 0.915963 prot_standard + L-Tryptophan + L-Valine => 2 H2O + Valyl-Tryptophanyl-Phenylalanine  (cytoplasm)

456. Metabolism (Formation/Degradation) of ValTrpPhe
   2 H2O + 0.915963 prot_standard + Valyl-Tryptophanyl-Phenylalanine => L-Phenylalanine + L-Tryptophan + L-Valine  (cytoplasm)

457. Metabolism (Formation/Degradation) of ProTrpThr (reversible)
   L-Proline + 0.915963 prot_standard + L-Threonine + L-Tryptophan => 2 H2O + Prolyl-Tryptophanyl-Threonine  (cytoplasm)

458. Metabolism (Formation/Degradation) of ProTrpThr
   2 H2O + 0.915963 prot_standard + Prolyl-Tryptophanyl-Threonine => L-Proline + L-Threonine + L-Tryptophan  (cytoplasm)

459. Metabolism (Formation/Degradation) of ProProPro (reversible)
   3 L-Proline + 0.915963 prot_standard => 2 H2O + Prolyl-Prolyl-Proline  (cytoplasm)

460. Metabolism (Formation/Degradation) of ProProPro
   2 H2O + Prolyl-Prolyl-Proline + 0.915963 prot_standard => 3 L-Proline  (cytoplasm)

461. Metabolism (Formation/Degradation) of TrpProVal (reversible)
   L-Proline + 0.915963 prot_standard + L-Tryptophan + L-Valine => 2 H2O + Tryptophanyl-Prolyl-Valine  (cytoplasm)

462. Metabolism (Formation/Degradation) of TrpProVal
   2 H2O + 0.915963 prot_standard + Tryptophanyl-Prolyl-Valine => L-Proline + L-Tryptophan + L-Valine  (cytoplasm)

463. Metabolism (Formation/Degradation) of ValProTrp (reversible)
   L-Proline + 0.915963 prot_standard + L-Tryptophan + L-Valine => 2 H2O + Valyl-Prolyl-Tryptophan  (cytoplasm)

464. Metabolism (Formation/Degradation) of ValProTrp
   2 H2O + 0.915963 prot_standard + Valyl-Prolyl-Tryptophan => L-Proline + L-Tryptophan + L-Valine  (cytoplasm)

465. Metabolism (Formation/Degradation) of TrpGlyLeu
   Glycylleucine + 0.915963 prot_standard + L-Tryptophan => H2O + Tryptophanyl-Glycyl-Leucine  (cytoplasm)

466. Metabolism (Formation/Degradation) of TrpGlyLeu (reversible)
   H2O + 0.915963 prot_standard + Tryptophanyl-Glycyl-Leucine => Glycylleucine + L-Tryptophan  (cytoplasm)

467. Metabolism (Formation/Degradation) of TrpGlyPhe
   Glycyl-Phenylalanine + 0.915963 prot_standard + L-Tryptophan => H2O + Tryptophanyl-Glycyl-Phenylalanine  (cytoplasm)

468. Metabolism (Formation/Degradation) of TrpGlyPhe (reversible)
   H2O + 0.915963 prot_standard + Tryptophanyl-Glycyl-Phenylalanine => Glycyl-Phenylalanine + L-Tryptophan  (cytoplasm)

469. Metabolism (Formation/Degradation) of TrpProGly
   L-Prolinylglycine + 0.915963 prot_standard + L-Tryptophan => H2O + H+ + Tryptophanyl-Prolyl-Glycine  (cytoplasm)

470. Metabolism (Formation/Degradation) of TrpProGly (reversible)
   H2O + H+ + 0.915963 prot_standard + Tryptophanyl-Prolyl-Glycine => L-Prolinylglycine + L-Tryptophan  (cytoplasm)

471. Metabolism (Formation/Degradation) of TrpSertyr (reversible)
   0.915963 prot_standard + L-Serine + L-Tryptophan + L-Tyrosine => 2 H2O + Tryptophanyl-Seryl-Tyrosine  (cytoplasm)

472. Metabolism (Formation/Degradation) of TrpSertyr
   2 H2O + 0.915963 prot_standard + Tryptophanyl-Seryl-Tyrosine => L-Serine + L-Tryptophan + L-Tyrosine  (cytoplasm)

473. Metabolism (Formation/Degradation) of TrpThrtyr (reversible)
   0.915963 prot_standard + L-Threonine + L-Tryptophan + L-Tyrosine => 2 H2O + Tryptophanyl-Threonyl-Tyrosine  (cytoplasm)

474. Metabolism (Formation/Degradation) of TrpThrtyr
   2 H2O + 0.915963 prot_standard + Tryptophanyl-Threonyl-Tyrosine => L-Threonine + L-Tryptophan + L-Tyrosine  (cytoplasm)

475. Metabolism (Formation/Degradation) of TyrThr (reversible)
   0.915963 prot_standard + L-Threonine + L-Tyrosine => H2O + Tyrosyl-Threonine  (cytoplasm)

476. Metabolism (Formation/Degradation) of TyrThr
   H2O + 0.915963 prot_standard + Tyrosyl-Threonine => L-Threonine + L-Tyrosine  (cytoplasm)

477. Metabolism (Formation/Degradation) of Trptyrtyr (reversible)
   0.915963 prot_standard + L-Tryptophan + 2 L-Tyrosine => 2 H2O + Tryptophanyl-Tyrosyl-Tyrosine  (cytoplasm)

478. Metabolism (Formation/Degradation) of Trptyrtyr
   2 H2O + 0.915963 prot_standard + Tryptophanyl-Tyrosyl-Tyrosine => L-Tryptophan + 2 L-Tyrosine  (cytoplasm)

479. Metabolism (Formation/Degradation) of ValTrpVal (reversible)
   0.915963 prot_standard + L-Tryptophan + 2 L-Valine => 2 H2O + Valyl-Tryptophanyl-Valine  (cytoplasm)

480. Metabolism (Formation/Degradation) of ValTrpVal
   2 H2O + 0.915963 prot_standard + Valyl-Tryptophanyl-Valine => L-Tryptophan + 2 L-Valine  (cytoplasm)

481. Metabolism (Formation/Degradation) of ValVal (reversible)
   0.915963 prot_standard + 2 L-Valine => H2O + Valyl-Valine  (cytoplasm)

482. Metabolism (Formation/Degradation) of ValVal
   H2O + 0.915963 prot_standard + Valyl-Valine => 2 L-Valine  (cytoplasm)

483. Metabolism (Formation/Degradation) of Tyrtyr (reversible)
   0.915963 prot_standard + 2 L-Tyrosine => H2O + Tyrosyl-Tyrosine  (cytoplasm)

484. Metabolism (Formation/Degradation) of Tyrtyr
   H2O + 0.915963 prot_standard + Tyrosyl-Tyrosine => 2 L-Tyrosine  (cytoplasm)